One subsystem of AGORA 1.03 Shigella sonnei Ss046, a genome-scale metabolic model of Shigella sonnei Ss046: 28 reactions and 23 genes.

- 2-Octaprenyl-3-methyl-6-methoxy-1,4-benzoquinone + NADPH + O2 -> H2O + NADP+ + 2-Octaprenyl-3-methyl-5-hydroxy-6-methoxy-1,4-benzoquinone in the cytosol. oxidoreductase, encoded by g.720.peg.2541 or g.720.peg.5377.
- S-Adenosyl-L-methionine + 2-Octaprenyl-3-methyl-5-hydroxy-6-methoxy-1,4-benzoquinone <-> S-Adenosyl-L-homocysteine + Ubiquinone-8 in the cytosol. 3-demethylubiquinone-9 3-o-methyltransferase, encoded by g.720.peg.1410.
- 2-Demethylmenaquinone 8 + S-Adenosyl-L-methionine <-> S-Adenosyl-L-homocysteine + H+ + Menaquinone 8 in the cytosol. S-adenosylmethione:2-demthylmenaquinone methyltransferase (menaquinone 8), encoded by unknown gene.
- chorismate -> 4-hydroxybenzoate + pyruvate in the cytosol. Chorismate pyruvate lyase (EC 4.1.3.40), encoded by 300269.11.peg.4851.
- 4-hydroxybenzoate + all-trans-Octaprenyl diphosphate -> 3-Octaprenyl-4-hydroxybenzoate + Diphosphate in the cytosol. Hydroxybenzoate octaprenyltransferase (EC 2.5.1.39), encoded by 300269.11.peg.4852.
- 3-Octaprenyl-4-hydroxybenzoate + H+ -> 2-Octaprenylphenol + CO2 in the cytosol. Octaprenyl-hydroxybenzoate decarboxylase (EC 4.1.1.98), encoded by 300269.11.peg.2748.
- 2-Octaprenylphenol + H+ + NADPH + O2 -> 2-Octaprenyl-6-hydroxyphenol + H2O + NADP+ in the cytosol. R04987, encoded by g.720.peg.4802.
- 2-Octaprenyl-6-hydroxyphenol + S-Adenosyl-L-methionine -> 2-Octaprenyl-6-methoxyphenol + S-Adenosyl-L-homocysteine + H+ in the cytosol. 2-octaprenyl-6-hydroxyphenol methylase (EC 2.1.1.222), encoded by 300269.11.peg.2652.
- 2-Octaprenyl-6-methoxyphenol + O2 -> 2-Octaprenyl-6-methoxy-1,4-benzoquinone + H2O in the cytosol. 2-octaprenyl-6-methoxyphenol hydroxylase, encoded by g.720.peg.2010.
- 2-Octaprenyl-6-methoxyphenol + 0.5 O2 -> 2-Octaprenyl-6-methoxy-1,4-benzoquinol in the cytosol. 2-octaprenyl-6-methoxyphenol hydroxylase, encoded by 300269.11.peg.3518.
- 2-Octaprenyl-6-methoxy-1,4-benzoquinol + S-Adenosyl-L-methionine -> 2-Octaprenyl-3-methyl-6-methoxy- 1,4-benzoquinol + S-Adenosyl-L-homocysteine + H+ in the cytosol. 2-Octaprenyl-6-methoxy-benzoquinol methylase (EC 2.1.1.201), encoded by 300269.11.peg.4614.
- 2-Octaprenyl-3-methyl-6-methoxy- 1,4-benzoquinol + 0.5 O2 -> 2-Octaprenyl-3-methyl-5-hydroxy-6-methoxy-1,4-benzoquinol in the cytosol. 2-Octaprenyl-3-methyl-6-methoxy-1,4-benzoquinol hydroxylase, encoded by 300269.11.peg.3517 or 300269.11.peg.689.
- 2-Octaprenyl-3-methyl-5-hydroxy-6-methoxy-1,4-benzoquinol + S-Adenosyl-L-methionine -> S-Adenosyl-L-homocysteine + H+ + Ubiquinol-8 in the cytosol. 3-Dimethylubiquinonol 3-methyltransferase (EC 2.1.1.64), encoded by 300269.11.peg.2652.
- 2-Octaprenyl-3-methyl-6-methoxy- 1,4-benzoquinol + 2 ATP + 3 H2O + NAD+ -> 2-Octaprenyl-3-methyl-5-hydroxy-6-methoxy-1,4-benzoquinol + 2 ADP + 3 H+ + NADH + 2 phosphate in the cytosol. 2-Octaprenyl-3-methyl-6-methoxy-1,4-benzoquinol hydroxylase (anaerobic), no gene assigned.
- 2-Octaprenyl-6-methoxyphenol + 2 ATP + 3 H2O + NAD+ -> 2-Octaprenyl-6-methoxy-1,4-benzoquinol + 2 ADP + 3 H+ + NADH + 2 phosphate in the cytosol. 2-octaprenyl-6-methoxyphenol hydroxylase (anaerobic), no gene assigned.
- 2-Octaprenylphenol + 0.5 O2 -> 2-Octaprenyl-6-hydroxyphenol in the cytosol. 2-Octaprenylphenol hydroxylase, encoded by 300269.11.peg.4616.
- 2-Octaprenylphenol + 2 ATP + 3 H2O + NAD+ -> 2-Octaprenyl-6-hydroxyphenol + 2 ADP + 3 H+ + NADH + 2 phosphate in the cytosol. 2-Octaprenylphenol hydroxylase (anaerobic), no gene assigned.
- chorismate <-> Isochorismate in the cytosol. isochorismate synthase (EC 5.4.4.2), encoded by 300269.11.peg.2697.
- 2-Oxoglutarate + H+ + Isochorismate -> 2-Succinyl-5-enolpyruvyl-6-hydroxy-3-cyclohexene-1-carboxylate + CO2 in the cytosol. 2-succinyl-5-enolpyruvyl-6-hydroxy-3-cyclohexene-1-carboxylic-acid synthase, encoded by 300269.11.peg.2696.
- 2-Succinyl-5-enolpyruvyl-6-hydroxy-3-cyclohexene-1-carboxylate -> 2-Succinyl-6-hydroxy-2,4-cyclohexadiene-1-carboxylate + pyruvate in the cytosol. 2-succinyl-6-hydroxy-2,4-cyclohexadiene-1-carboxylate synthase (EC 4.2.99.20), encoded by 300269.11.peg.2695.
- 2-Succinyl-6-hydroxy-2,4-cyclohexadiene-1-carboxylate -> H2O + o-Succinylbenzoate in the cytosol. O-succinylbenzoate-CoA synthase (EC 4.2.1.113), encoded by 300269.11.peg.2693.
- ATP + CoA + o-Succinylbenzoate -> AMP + Diphosphate + O-Succinylbenzoyl-CoA in the cytosol. o-succinylbenzoate-CoA ligase (EC 6.2.1.26), encoded by 300269.11.peg.2692.
- H+ + O-Succinylbenzoyl-CoA -> 1,4-Dihydroxy-2-naphthoyl-CoA + H2O in the cytosol. 1,4-dihydroxy-2-naphthoyl-CoA synthase, encoded by 300269.11.peg.2694.
- 1,4-Dihydroxy-2-naphthoyl-CoA + H2O -> CoA + 1,4-Dihydroxy-2-naphthoate + H+ in the cytosol. 1,4-dihydroxy-2-naphthoyl-CoA hydrolase, encoded by 300269.11.peg.1693.
- 1,4-Dihydroxy-2-naphthoate + all-trans-Octaprenyl diphosphate -> 2-Demethylmenaquinone 8 + CO2 + H+ + Diphosphate in the cytosol. 1,4-dihydroxy-2-naphthoate octaprenyltransferase, encoded by 300269.11.peg.4718.
- 1,4-Dihydroxy-2-naphthoate + H+ + all-trans-Octaprenyl diphosphate -> 2-Demethylmenaquinol 8 + CO2 + Diphosphate in the cytosol. 1,4-dihydroxy-2-naphthoate octaprenyltransferase (EC 2.5.1.74), encoded by unknown gene.
- 2-Demethylmenaquinol 8 + S-Adenosyl-L-methionine -> S-Adenosyl-L-homocysteine + H+ + Menaquinol 8 in the cytosol. S-adenosylmethione:2-demthylmenaquinole methyltransferase (menaquinone 8) (EC 2.1.1.163), encoded by 300269.11.peg.4614.
- O-Succinylbenzoyl-CoA -> CoA + 1,4-Dihydroxy-2-naphthoate in the cytosol. naphthoate synthase (EC 4.1.3.36), encoded by g.720.peg.1141.

Subsystem: Ubiquinone and other terpenoid-quinone biosynthesis